Reactions with no subsystem in Vibrio fluvialis 560
Subsystem of AGORA2 Vibrio fluvialis 560, a genome-scale metabolic model of Vibrio fluvialis 560, version 2.01. It holds 23 reactions and 17 genes.

1. ATP synthase (four protons for one ATP), periplasmatic (ATPS4pp)
   ADP [cytosol] + 4 proton [periplasm] + hydrogenphosphate [cytosol] → ATP [cytosol] + Water [cytosol] + 3 proton [cytosol]

2. cytochrome-c oxidase (2 protons) (CYO1b), EC 1.9.3.1
   2 Ferrocytochrome C + 2 proton + 0.5 O2 → 2 Ferricytochrome c + Water  (cytosol)
   Genes: ((g.244760.CDS.976)) or ((g.244760.CDS.2276)) or ((g.244760.CDS.1866)) or ((g.244760.CDS.2866)) or ((g.244760.CDS.2707)) or ((g.244760.CDS.2435)) or ((g.244760.CDS.1543))

3. cytochrome-c oxidase (H+/e- = 2), periplasmatic (CYOO3pp)
   2 Ferrocytochrome C [cytosol] + 6 proton [cytosol] + 0.5 O2 [cytosol] → 2 Ferricytochrome c [cytosol] + Water [cytosol] + 4 proton [periplasm]

4. cytochrome oxidase bd (ubiquinol-8: 2 protons), periplasmatic (CYTBDpp)
   2 proton [cytosol] + 0.5 O2 [cytosol] + Ubiquinol-8 [cytosol] → Water [cytosol] + 2 proton [periplasm] + Ubiquinone-8 [cytosol]

5. Fe2 NAD oxidoreductase (FE2DH)
   2 Fe2+ + proton + Nicotinamide adenine dinucleotide ⇌ 2 Fe3+ + Nicotinamide adenine dinucleotide - reduced  (cytosol)
   Genes: g.244760.CDS.567

6. biomass348
   0.0030965 10-Formyltetrahydrofolate + 0.0030965 2-Demethylmenaquinone 8 + 0.0030965 5-Methyltetrahydrofolate + 0.0030965 acyl carrier protein + 0.025011 Peptidoglycan polymer (n subunits) + 0.0030965 Adenosylcobalamin + 0.42793 L-alanine + 0.0030965 S-Adenosyl-L-methionine + 0.2467 L-arginine + 0.20083 L-asparagine + 0.20083 L-aspartate + 40.1102 ATP + 0.0030965 calcium(2+) + 0.0030965 Chloride + 0.010648 cardiolipin (tetraoctadecanoyl, n-C18:0) + 0.010648 cardiolipin (14-methyl-hexadecanoyl, anteiso-C17) + 0.010648 cardiolipin (15-methyl-hexadecanoyl, iso-C17) + 0.0030965 Coenzyme A + 0.0030965 Co2+ + 0.025011 core oligosaccharide lipid A + 0.084104 CTP + 0.0030965 Cu2+ + 0.076146 L-cysteine + 0.015989 dATP + 0.016052 dCTP + 0.016052 dGTP + DNA replication + 0.02504 dTDP-L-rhamnose + 0.015989 dTTP + 0.0030965 Flavin adenine dinucleotide oxidized + 0.0030965 Fe2+ + 0.0030965 Fe3+ + 0.21909 L-glutamine + 0.21909 L-glutamate + 0.50987 Glycine + 0.0030965 Reduced glutathione + 0.13541 GTP + 35.5403 Water + 0.079264 L-histidine + 0.2418 L-isoleucine + 0.0030965 potassium + 0.02504 KDO(2)-lipid IV(A) with laurate + 0.37539 L-leucine + 0.28544 L-lysine + 0.1278 L-methionine + 0.0030965 magnesium + 0.0030965 Mn2+ + 0.0030965 Menaquinone 8 + 0.0030965 Nicotinamide adenine dinucleotide + 0.0030965 Nicotinamide adenine dinucleotide phosphate + 0.010648 phosphatidylethanolamine (dioctadecanoyl, n-C18:0) + 0.010648 Phosphatidylethanolamine (14-methyl-hexadecanoyl, anteiso-C17) + 0.010648 Phosphatidylethanolamine (15-methyl-hexadecanoyl, iso-C17) + 0.010648 Phosphatidylglycerol (dioctadecanoyl, n-C18:0) + 0.010648 Phosphatidylglycerol (14-methyl-hexadecanoyl, anteiso-C17) + 0.010648 Phosphatidylglycerol (15-methyl-hexadecanoyl, iso-C17) + 0.15452 L-phenylalanine + 0.0030965 Protoheme + 0.18435 L-proline + Protein biosynthesis + 0.0030965 Putrescine + 0.0030965 Pyridoxal 5-phosphate + 0.0030965 Ubiquinone-8 + 0.0030965 Riboflavin + RNA transcription + 0.17946 L-serine + 0.0030965 Siroheme + 0.0030965 sulfate + 0.0030965 Spermidine + 0.0030965 5,6,7,8-Tetrahydrofolate + 0.0030965 Thiamine diphosphate + 0.21107 L-threonine + 0.047202 L-tryptophan + 0.12068 L-tyrosine + 0.025011 Undecaprenyl diphosphate + 0.090832 UTP + 0.35223 L-valine + 0.0030965 Zinc → 0.025011 Peptidoglycan polymer (n-1 subunits) + 40 ADP + 0.0030965 apoprotein + Produced biomass + 0.0030965 Cobinamide + 0.0030965 5,6-Dimethylbenzimidazole + 40 proton + 39.9969 hydrogenphosphate + 0.4846 Diphosphate  (cytosol)

7. flavin reductase (NAD) (FLVRx), EC 1.5.1.36, 1.5.1.41
   proton + Nicotinamide adenine dinucleotide - reduced + Riboflavin → Nicotinamide adenine dinucleotide + Reduced riboflavin  (cytosol)
   Genes: g.244760.CDS.2186

8. ferredoxin oxidoreductase (FRDOr), EC 1.18.1.2
   Reduced ferredoxin + Nicotinamide adenine dinucleotide phosphate ⇌ Oxidized ferredoxin + proton + Nicotinamide adenine dinucleotide phosphate - reduced  (cytosol)
   Genes: g.244760.CDS.3143

9. hydrogenase (ubiquinone-8: 2 protons), periplasmatic (HYD1pp)
   Hydrogen [cytosol] + 2 proton [cytosol] + Ubiquinone-8 [cytosol] → 2 proton [periplasm] + Ubiquinol-8 [cytosol]

10. NADH dehydrogenase (ubiquinone-8 ) (NADH5), EC 1.6.5.3
   proton + Nicotinamide adenine dinucleotide - reduced + Ubiquinone-8 → Nicotinamide adenine dinucleotide + Ubiquinol-8  (cytosol)
   Genes: g.244760.CDS.439

11. Nitrate reductase (Ubiquinol-8), periplasmatic (NO3R1pp)
   2 proton [cytosol] + Nitrate [cytosol] + Ubiquinol-8 [cytosol] → Water [cytosol] + 2 proton [periplasm] + Nitrite [cytosol] + Ubiquinone-8 [cytosol]

12. nitrite Reductase (NADH) (NTRIR2x), EC 1.7.1.15
   5 proton + 3 Nicotinamide adenine dinucleotide - reduced + Nitrite → 2 Water + 3 Nicotinamide adenine dinucleotide + Ammonium  (cytosol)
   Genes: (g.244760.CDS.818 or g.244760.CDS.3923) and (g.244760.CDS.787) and (g.244760.CDS.761 or g.244760.CDS.3991)

13. Nitrite reductase (NADP) (NTRIR2y), EC 1.7.1.4
   5 proton + 3 Nicotinamide adenine dinucleotide phosphate - reduced + Nitrite → 2 Water + 3 Nicotinamide adenine dinucleotide phosphate + Ammonium  (cytosol)
   Genes: ((g.244760.CDS.818 or g.244760.CDS.3923)) or ((g.244760.CDS.761 or g.244760.CDS.3991))

14. cytochrome oxidase bd (menaquinol-8: 2 protons), periplasmatic (CYTBD2pp)
   2 proton [cytosol] + Menaquinol 8 [cytosol] + 0.5 O2 [cytosol] → Water [cytosol] + 2 proton [periplasm] + Menaquinone 8 [cytosol]

15. NADH dehydrogenase (menaquinone-8 & 0 protons) (NADH10), EC 1.6.5.3
   proton + Menaquinone 8 + Nicotinamide adenine dinucleotide - reduced → Menaquinol 8 + Nicotinamide adenine dinucleotide  (cytosol)
   Genes: g.244760.CDS.439

16. Dimethyl sulfoxide reductase (Menaquinol 8) (DMSOR1), EC 1.8.5.3
   Dimethyl sulfoxide + Menaquinol 8 → Dimethyl sulfide + Water + Menaquinone 8  (cytosol)
   Genes: g.244760.CDS.2247

17. Nitrate reductase (Menaquinol-8), periplasmatic (NO3R2pp)
   2 proton [cytosol] + Menaquinol 8 [cytosol] + Nitrate [cytosol] → Water [cytosol] + 2 proton [periplasm] + Menaquinone 8 [cytosol] + Nitrite [cytosol]

18. Trimethylamine N-oxide reductase (menaquinol 8) (TMAOR1), EC 1.6.6.9
   proton + Menaquinol 8 + Trimethylamine N-oxide → Water + Menaquinone 8 + trimethylamine  (cytosol)
   Genes: g.244760.CDS.2247

19. Trimethylamine N-oxide reductase menaquinol 8 (extracellular) irreversible, periplasmatic (TMAOR1epp)
   proton [periplasm] + Menaquinol 8 [cytosol] + Trimethylamine N-oxide [periplasm] → Water [periplasm] + Menaquinone 8 [cytosol] + trimethylamine [periplasm]

20. Trimethylamine N-oxide reductase demethylmenaquinol 8 (extracellular), periplasmatic (TMAOR2epp)
   2-Demethylmenaquinol 8 [cytosol] + proton [periplasm] + Trimethylamine N-oxide [periplasm] ⇌ 2-Demethylmenaquinone 8 [cytosol] + Water [periplasm] + trimethylamine [periplasm]

21. NADH dehydrogenase (demethylmenaquinone-8 & 0 protons) (NADH9), EC 1.6.5.3
   2-Demethylmenaquinone 8 + proton + Nicotinamide adenine dinucleotide - reduced → 2-Demethylmenaquinol 8 + Nicotinamide adenine dinucleotide  (cytosol)
   Genes: g.244760.CDS.439

22. Dimethyl sulfoxide reductase (Demethylmenaquinol 8) (DMSOR2), EC 1.8.5.3
   2-Demethylmenaquinol 8 + Dimethyl sulfoxide → 2-Demethylmenaquinone 8 + Dimethyl sulfide + Water  (cytosol)
   Genes: g.244760.CDS.2247

23. Trimethylamine N-oxide reductase (demethylmenaquinol 8) (TMAOR2), EC 1.6.6.9
   2-Demethylmenaquinol 8 + proton + Trimethylamine N-oxide → 2-Demethylmenaquinone 8 + Water + trimethylamine  (cytosol)
   Genes: g.244760.CDS.2247

Genes: g.244760.CDS.976, g.244760.CDS.2276, g.244760.CDS.1866, g.244760.CDS.2866, g.244760.CDS.2707, g.244760.CDS.2435, g.244760.CDS.1543, g.244760.CDS.2247, g.244760.CDS.567, g.244760.CDS.2186, g.244760.CDS.3143, g.244760.CDS.439, g.244760.CDS.818, g.244760.CDS.3923, g.244760.CDS.787, g.244760.CDS.761, g.244760.CDS.3991